One subsystem of KBase model GCF_000195875.1, a genome-scale metabolic model of Mycoplasmopsis pulmonis UAB CTIP: 3 reactions.
The model file names no subsystems; reactions are grouped by the subsystem or pathway that their identifiers have in BiGG, VMH, KEGG or MetaCyc, so a group may be only a fragment of its pathway.

1. Pyruvate:carbon-dioxide ligase (ADP-forming), EC 6.4.1.1
   ATP + Pyruvate + H2CO3 → ADP + Phosphate + Oxaloacetate + H+  (cytosol)

2. acetyl-CoA:oxaloacetate C-acetyltransferase [(pro-S)-carboxymethyl-forming, ADP-phosphorylating], EC 2.3.3.8
   ADP + Phosphate + Acetyl-CoA + Oxaloacetate → ATP + CoA + Citrate  (cytosol)

3. (S)-malate hydro-lyase (fumarate-forming), EC 4.2.1.2
   L-Malate → H2O + Fumarate  (cytosol)

Subsystem: Citrate cycle (TCA cycle)